Nitrogen metabolism in Escherichia coli KTE198
Subsystem of AGORA2 Escherichia coli KTE198, a genome-scale metabolic model of Escherichia coli KTE198, version 2.01. It holds 7 reactions and 6 genes.

reaction | equation | compartment | EC | gene rule | PMID
CBMTHL: carbamate hydro-lyase | Cyanate + Water => Carbamate | cytosol | 4.2.1.104 | WP_000616243.1 or A157_RS09425 | -
CBMTHL2: carbamate hydro-lyase | Carbamate + 2 proton <=> Carbon dioxide + Ammonium | cytosol | 4.2.1.104 | WP_000616243.1 or A157_RS09425 | -
CYNTCNL: Cyanate C-N-lyase | Cyanate + proton + Bicarbonate <=> Carbamate + Carbon dioxide | cytosol | - | WP_000616243.1 or A157_RS09425 | -
HAMNOR: NADH:hydroxylamine oxidoreductase | Water + Nicotinamide adenine dinucleotide + Ammonium <=> 2 proton + Hydroxylamine + Nicotinamide adenine dinucleotide - reduced | cytosol | - | WP_000458809.1 or A157_RS06755 | -
NODOx: nitric oxide dioxygenase | Nicotinamide adenine dinucleotide - reduced + 2 Nitric oxide + 2 O2 => proton + Nicotinamide adenine dinucleotide + 2 Nitrate | cytosol | 1.14.12.17 | 1181744.3.3548_88.peg | -
NODOy: nitric oxide dioxygenase | Nicotinamide adenine dinucleotide phosphate - reduced + 2 Nitric oxide + 2 O2 => proton + Nicotinamide adenine dinucleotide phosphate + 2 Nitrate | cytosol | 1.14.12.17 | 1181744.3.3548_88.peg | -
UGLYCH: Ureidoglycolate hydrolase | Water + 2 proton + (-)-Ureidoglycolate => Carbon dioxide + glyoxylate + 2 Ammonium | cytosol | 3.5.3.19 | A157_RS08650 | -